Tyrosine metabolism in Acinetobacter baumannii AYE
Subsystem of abamodel (karthik1290/Metrec), a genome-scale metabolic model of Acinetobacter baumannii AYE. It holds 18 reactions and 40 genes.

- 5-Carboxymethyl-2-hydroxymuconate -> 5-Carboxy-2-oxohept-3-enedioate in the cytoplasm or cytosol. 5-carboxymethyl-2-hydroxymuconate isomerase (EC 5.3.3.10), encoded by ABAYE1465.
- 2-Oxoglutarate + L-Tyrosine <-> L-Glutamate + 3-(4-Hydroxyphenyl)pyruvate in the cytoplasm or cytosol. aspartate aminotransferase (EC 2.6.1.1), encoded by ABAYE0951.
- 2-Oxoglutarate + L-Tyrosine <-> L-Glutamate + 3-(4-Hydroxyphenyl)pyruvate in the cytoplasm or cytosol. histidinol-phosphate aminotransferase OR tyrosine aminotransferase (EC 2.6.1.9, 2.6.1.57), encoded by ABAYE3130 or ABAYE3795.
- Oxygen + 3-(4-Hydroxyphenyl)pyruvate -> CO2 + Homogentisate in the cytoplasm or cytosol. 4-hydroxyphenylpyruvate dioxygenase (EC 1.13.11.27), encoded by ABAYE0064.
- NADPH + Oxygen + Homogentisate <-> NADP+; Nicotinamide adenine dinucleotide phosphate + CO2 + Gentisate aldehyde in the cytoplasm or cytosol. L-2,4-diaminobutyrate decarboxylase (EC 4.1.1.-), encoded by ABAYE1027.
- NADPH + Oxygen + (Z)-4-Hydroxyphenylacetaldehyde-oxime <-> NADP+; Nicotinamide adenine dinucleotide phosphate + 4-Hydroxymandelonitrile in the cytoplasm or cytosol. flavin-binding family monooxygenase (EC 1.14.13.-), encoded by ABAYE0129 or ABAYE0435 or ABAYE2606 or ABAYE2614.
- 4-Maleylacetoacetate -> 4-Fumarylacetoacetate in the cytoplasm or cytosol. maleylacetoacetate isomerase (EC 5.2.1.2), encoded by ABAYE0067.
- Fumarate + Acetoacetate <-> 4-Fumarylacetoacetate in the cytoplasm or cytosol. fumarylacetoacetase (fumarylacetoacetatehydrolase) (EC 3.7.1.2), encoded by ABAYE0068.
- NADH + Oxygen + Tyramine; 2-(p-Hydroxyphenyl)ethylamine <-> NAD+; Nicotinamide adenine dinucleotide + Dopamine; 4-(2-Aminoethyl)-1,2-benzenediol; 4-(2-Aminoethyl)benzene-1,2-diol; 3,4-Dihydroxyphenethylamine; 2-(3,4-Dihydroxyphenyl)ethylamine in the cytoplasm or cytosol. flavin-binding family monooxygenase (EC 1.14.13.-), encoded by ABAYE0129 or ABAYE0435 or ABAYE2606 or ABAYE2614.
- NAD+; Nicotinamide adenine dinucleotide + 3,4-Dihydroxyphenylethyleneglycol <-> NADH + 3,4-Dihydroxymandelaldehyde in the cytoplasm or cytosol. alcohol dehydrogenase (EC 1.1.1.1), encoded by ABAYE0763 or ABAYE1463 or ABAYE1522 or ABAYE1861 or p2ABAYE0004 or p3ABAYE0020 or p3ABAYE0024.
- NADH + Oxygen + 3-Hydroxyphenylacetate <-> NAD+; Nicotinamide adenine dinucleotide + 3,4-Dihydroxyphenylacetate in the cytoplasm or cytosol. flavoprotein oxidoreductase (EC 1.14.13.3), encoded by ABAYE3078.
- NADH + Oxygen + 4-Hydroxyphenylacetate <-> NAD+; Nicotinamide adenine dinucleotide + 3,4-Dihydroxyphenylacetate in the cytoplasm or cytosol. flavoprotein oxidoreductase (EC 1.14.13.3), encoded by ABAYE3078.
- Oxygen + Dopamine; 4-(2-Aminoethyl)-1,2-benzenediol; 4-(2-Aminoethyl)benzene-1,2-diol; 3,4-Dihydroxyphenethylamine; 2-(3,4-Dihydroxyphenyl)ethylamine <-> NH3 + H2O2 + 3,4-Dihydroxyphenylacetaldehyde; Protocatechuatealdehyde in the cytoplasm or cytosol. copper amine oxidase precursor (tyramineoxidase) (2-phenylethylamine oxidase) (EC 1.4.3.21), encoded by ABAYE1710.
- Oxygen + Tyramine; 2-(p-Hydroxyphenyl)ethylamine <-> NH3 + H2O2 + 4-Hydroxyphenylacetaldehyde; 2-(4-Hydroxyphenyl)acetaldehyde in the cytoplasm or cytosol. copper amine oxidase precursor (tyramineoxidase) (2-phenylethylamine oxidase) (EC 1.4.3.21), encoded by ABAYE1710.
- S-Adenosyl-L-methionine + N-Methyltyramine <-> S-Adenosyl-L-homocysteine + Hordenine; 4-[2-(Dimethylamino)ethyl]phenol in the cytoplasm or cytosol. O-methyltransferase protein (EC 2.1.1.-), encoded by ABAYE0624 or ABAYE2481 or ABAYE2566 or ABAYE2771 or ABAYE2871.
- Glycine + 4-Hydroxyphenylacetyl-CoA <-> CoA; coenzyme A + 4-Hydroxyphenylacetylglycine in the cytoplasm or cytosol. acyltransferase OR acetyl transferase OR acyl-CoA thiolase OR beta-ketoadipyl CoA thiolase OR GCN5-related N-acetyltransferase (EC 2.3.1.-), encoded by ABAYE0497 or ABAYE0625 or ABAYE1513 or ABAYE1675 or ABAYE1715 or ABAYE1811 or ABAYE2153 or ABAYE2367 or ABAYE2457 or ABAYE2483 or ABAYE3572 or ABAYE3588 or ABAYE3697 or ABAYE3807.
- L-Dopachrome; 2-L-Carboxy-2,3-dihydroindole-5,6-quinone <-> CO2 + 5,6-Dihydroxyindole in the cytoplasm or cytosol. L-2,4-diaminobutyrate decarboxylase (EC 4.1.1.-), encoded by ABAYE1027.
- CO2 + 5,6-Dihydroxyindole <-> 2-Carboxy-2,3-dihydro-5,6-dihydroxyindole in the cytoplasm or cytosol. L-2,4-diaminobutyrate decarboxylase (EC 4.1.1.-), encoded by ABAYE1027.